Model Exported from COBRA Toolbox (emilpaulitz/PCM): MetaCyc:jasmonic acid biosynthesis
Organism: Arabidopsis thaliana
10 reactions and 9 genes.

1. 13-lipoperoxidase (LOX_h_EXP_1), EC 1.13.11.12
   O2, oxygen [chloroplast] + [FA0101] FA 18:3(9Z,12Z,15Z) [chloroplastMembrane] + 0.4502 prot_Q9LNR3 [chloroplast] -> [FA0200] FA 18:3;O2 [(9Z,11E,15Z)-(13S)-Hydroperoxyoctadeca-9,11,15-trienoate] [chloroplastMembrane]
   Genes: LOX3

2. Allene oxide synthase (AOS_h_EXP_1), EC 4.2.1.92
   [FA0200] FA 18:3;O2 [(9Z,11E,15Z)-(13S)-Hydroperoxyoctadeca-9,11,15-trienoate] [chloroplastMembrane] + 0.0143636 prot_Q93ZC5 [chloroplast] -> [FA0200] FA 18:4;O [(9Z)-(13S)-12,13-Epoxyoctadeca-9,11,15-trienoate] [chloroplastMembrane] + H2O, water [chloroplast]
   Genes: AOC4

3. Allene oxide cyclase (AOX_h_EXP_1), EC 5.3.99.6
   [FA0200] FA 18:4;O [(9Z)-(13S)-12,13-Epoxyoctadeca-9,11,15-trienoate] [chloroplastMembrane] + 0.102996 prot_Q93ZC5 [chloroplast] -> [FA0201] FA 18:4;O [(15Z)-12-Oxophyto-10,15-dienoate] [chloroplastMembrane]
   Genes: AOC4

4. Allene oxide cyclase (AOX_h_EXP_2), EC 5.3.99.6
   [FA0200] FA 18:4;O [(9Z)-(13S)-12,13-Epoxyoctadeca-9,11,15-trienoate] [chloroplastMembrane] + 0.10297 prot_Q9LS03 [chloroplast] -> [FA0201] FA 18:4;O [(15Z)-12-Oxophyto-10,15-dienoate] [chloroplastMembrane]
   Genes: AOC1

5. Allene oxide cyclase (AOX_h_EXP_3), EC 5.3.99.6
   [FA0200] FA 18:4;O [(9Z)-(13S)-12,13-Epoxyoctadeca-9,11,15-trienoate] [chloroplastMembrane] + 0.102352 prot_Q9LS02 [chloroplast] -> [FA0201] FA 18:4;O [(15Z)-12-Oxophyto-10,15-dienoate] [chloroplastMembrane]
   Genes: AOC2

6. Allene oxide cyclase (AOX_h_EXP_4), EC 5.3.99.6
   [FA0200] FA 18:4;O [(9Z)-(13S)-12,13-Epoxyoctadeca-9,11,15-trienoate] [chloroplastMembrane] + 0.105178 prot_Q9LS01 [chloroplast] -> [FA0201] FA 18:4;O [(15Z)-12-Oxophyto-10,15-dienoate] [chloroplastMembrane]
   Genes: AOC3

7. Allene oxide synthase (AOS_h_EXP_2), EC 4.2.1.92
   [FA0200] FA 18:3;O2 [(9Z,11E,15Z)-(13S)-Hydroperoxyoctadeca-9,11,15-trienoate] [chloroplastMembrane] + 0.0300592 prot_Q96242 [chloroplast] -> [FA0200] FA 18:4;O [(9Z)-(13S)-12,13-Epoxyoctadeca-9,11,15-trienoate] [chloroplastMembrane] + H2O, water [chloroplast]
   Genes: AOS

8. 13-lipoperoxidase (LOX_h_EXP_2), EC 1.13.11.12
   O2, oxygen [chloroplast] + [FA0101] FA 18:3(9Z,12Z,15Z) [chloroplastMembrane] + 0.453628 prot_Q9CAG3 [chloroplast] -> [FA0200] FA 18:3;O2 [(9Z,11E,15Z)-(13S)-Hydroperoxyoctadeca-9,11,15-trienoate] [chloroplastMembrane]
   Genes: LOX6

9. 13-lipoperoxidase (LOX_h_EXP_3), EC 1.13.11.12
   O2, oxygen [chloroplast] + [FA0101] FA 18:3(9Z,12Z,15Z) [chloroplastMembrane] + 0.454922 prot_Q9FNX8 [chloroplast] -> [FA0200] FA 18:3;O2 [(9Z,11E,15Z)-(13S)-Hydroperoxyoctadeca-9,11,15-trienoate] [chloroplastMembrane]
   Genes: LOX4

10. 13-lipoperoxidase (LOX_h_EXP_4), EC 1.13.11.12
   O2, oxygen [chloroplast] + [FA0101] FA 18:3(9Z,12Z,15Z) [chloroplastMembrane] + 0.442908 prot_P38418 [chloroplast] -> [FA0200] FA 18:3;O2 [(9Z,11E,15Z)-(13S)-Hydroperoxyoctadeca-9,11,15-trienoate] [chloroplastMembrane]
   Genes: LOX2